One subsystem of 699037.5.PATRIC.KEGGprot.bhi (csbl/cdifficile_diet_interactions), a genome-scale metabolic model of an organism or community that the file does not name: 14 reactions and 41 genes.
The model file names no subsystems; reactions are grouped by the subsystem or pathway that their identifiers have in BiGG, VMH, KEGG or MetaCyc, so a group may be only a fragment of its pathway.
The model names genes by KEGG entries, such as roc:HF520_11835. These are probably homologs, not this organism's own genes.

- beta-Lactose + Protein N-pros-phosphohistidine ⇌ Lactose-6-phosphate + Protein histidine in the cytosol. Protein-N(pai)-phosphohistidine:sugar N(pai)-phosphotransferase (EC 2.7.1.69), encoded by roc:HF520_11835 or cia:BEN51_10670 or lalw:BTM29_10595 or cac:CA_C2965 or erm:EYR00_14535 or ssch:LH95_06740 or str:Sterm_3458 or schr:DWB92_03165 or sgo:SGO_1513 or csb:CLSA_c41100 or sscu:CEP64_06360 or sll:SLITO_v1c06890 or sri:SELR_04240 or cbv:U729_2187 or str:Sterm_3457.
- Dulcose + Protein N-pros-phosphohistidine ⇌ Galactitol 1-phosphate + Protein histidine in the cytosol. Protein-N(pai)-phosphohistidine:sugar N(pai)-phosphotransferase (EC 2.7.1.69), encoded by cdf:CD630_23260 or cdf:CD630_22820 or cdf:CD630_10830 or cdf:CD630_23270 or cdf:CD630_00430 or cdc:CD196_2136 or cdc:CD196_0043 or cdf:CD630_22800 or cdc:CD196_2168 or cdf:CD630_00410 or toc:Toce_1446.
- N-Acetyl-beta-D-galactosamine + Protein N-pros-phosphohistidine ⇌ N-Acetyl-D-galactosamine 6-phosphate + Protein histidine in the cytosol. Protein-N(pai)-phosphohistidine:N-Acetyl-D-galactosamine N(pai)-phosphotransferase (EC 2.7.1.69), encoded by arf:AR1Y2_0555 or stea:C0679_02715.
- Sucrose + H2O ⇌ D-Fructose + ALPHA-D-GLUCOSE in the cytosol. Sucrose Alpha-Glucohydrolase (EC 3.2.1.10, 3.2.1.20, 3.2.1.26), encoded by cdc:CD196_0424 or bif:N288_07385 or cdc:CD196_1725.
- Stachyose + H2O ⇌ Manninotriose + D-Fructose in the cytosol. Stachyose Fructohydrolase (EC 3.2.1.26), encoded by cdc:CD196_1725.
- Melitose + H2O ⇌ Melibiose + D-Fructose in the cytosol. Raffinose Fructohydrolase (EC 3.2.1.26), encoded by cdc:CD196_1725.
- H2O + beta-Lactose ⇌ beta D-Galactose + ALPHA-D-GLUCOSE in the cytosol. Lactose galactohydrolase (EC 3.2.1.108), encoded by mbas:ALGA_0699.
- D-Galactose 1-phosphate + UDP-glucose ⇌ UDP-galactose + Glucose-1-phosphate in the cytosol. UDPglucose:alpha-D-galactose-1-phosphate uridylyltransferase (EC 2.7.7.12), encoded by cdc:CD196_1203.
- UDP-glucose ⇌ UDP-galactose in the cytosol. 4-epimerase (EC 5.1.3.2), encoded by cdc:CD196_2555.
- D-Tagatose 6-phosphate + ATP ⇌ D-Tagatose 1,6-biphosphate + ADP + H+ in the cytosol. ATP:D-tagatose-6-phosphate 1-phosphotransferase (EC 2.7.1.11, 2.7.1.144, 2.7.1.56), encoded by cdf:CD630_34510 or pdc:CDIF630_03359 or cdf:CD630_33950 or cdf:CD630_31100.
- D-Tagatose 1,6-biphosphate ⇌ Glycerone-phosphate + Glyceraldehyde3-phosphate in the cytosol. D-Tagatose 1,6-Bisphosphate D-Glyceraldehyde-3-Phosphate-Lyase (Glycerone-Phosphate-Forming) (EC 4.1.2.40), encoded by cdf:CD630_30740 or cdc:CD196_3224 or lgo:JCM16774_0618.
- CTP + D-Tagatose 6-phosphate ⇌ H+ + CDP + D-Tagatose 1,6-biphosphate in the cytosol. CTP:D-Tagatose 6-phosphate 1-phosphotransferase (EC 2.7.1.11), encoded by pdc:CDIF630_03359 or cdf:CD630_33950.
- ITP + D-Tagatose 6-phosphate ⇌ IDP + H+ + D-Tagatose 1,6-biphosphate in the cytosol. ITP:D-Tagatose 6-phosphate 1-phosphotransferase (EC 2.7.1.11), encoded by pdc:CDIF630_03359 or cdf:CD630_33950.
- UTP + D-Tagatose 6-phosphate ⇌ UDP + H+ + D-Tagatose 1,6-biphosphate in the cytosol. UTP:D-Tagatose 6-phosphate 1-phosphotransferase (EC 2.7.1.11), encoded by pdc:CDIF630_03359 or cdf:CD630_33950.

Genes: roc:HF520_11835, cia:BEN51_10670, lalw:BTM29_10595, cac:CA_C2965, erm:EYR00_14535, ssch:LH95_06740, str:Sterm_3458, schr:DWB92_03165, sgo:SGO_1513, csb:CLSA_c41100, sscu:CEP64_06360, sll:SLITO_v1c06890, sri:SELR_04240, cbv:U729_2187, str:Sterm_3457, cdf:CD630_23260, cdf:CD630_22820, cdf:CD630_10830, cdf:CD630_23270, cdf:CD630_00430, cdc:CD196_2136, cdc:CD196_0043, cdf:CD630_22800, cdc:CD196_2168, cdf:CD630_00410, toc:Toce_1446, cdc:CD196_0424, bif:N288_07385, cdc:CD196_1725, mbas:ALGA_0699, cdc:CD196_1203, arf:AR1Y2_0555, stea:C0679_02715, cdf:CD630_34510, pdc:CDIF630_03359, cdf:CD630_33950, cdf:CD630_31100, cdf:CD630_30740, cdc:CD196_3224, lgo:JCM16774_0618, cdc:CD196_2555

Subsystem: Galactose metabolism